1262870.0 (lanl/friendlyNets): Pyruvate metabolism
Organism: Dialister sp. CAG:486
6 reactions and 9 genes.
The model file names no subsystems; reactions are grouped by the subsystem or pathway that their identifiers have in BiGG, VMH, KEGG or MetaCyc, so a group may be only a fragment of its pathway.

1. oxaloacetate carboxy-lyase (pyruvate-forming), EC 1.1.1.38, 1.1.1.40, 4.1.1.112
   Oxaloacetate + H+ => CO2 + Pyruvate  (cytosol)
   Genes: CDA48343.1 or CDA47910.1 or CDA49599.1 or CDA47417.1

2. ATP:pyruvate,water phosphotransferase, EC 2.7.9.2
   H2O + ATP + Pyruvate => Phosphate + AMP + Phosphoenolpyruvate + 3 H+  (cytosol)
   Genes: CDA49984.1

3. (S)-lactaldehyde:NAD+ oxidoreductase, EC 1.2.1.-, 1.2.1.21, 1.2.1.22
   L-Lactaldehyde + H2O + NAD <=> NADH + 2 H+ + L-Lactate  (cytosol)
   Genes: CDA49032.1

4. Acetyl phosphate phosphohydrolase, EC 3.6.1.7
   Acetylphosphate + H2O => Phosphate + Acetate + H+  (cytosol)
   Genes: CDA50041.1

5. (S)-Malate:NADP+ oxidoreductase(oxaloacetate-decarboxylating), EC 1.1.1.40
   NADP + L-Malate => NADPH + CO2 + Pyruvate  (cytosol)
   Genes: CDA46884.1

6. (R)-S-Lactoylglutathione methylglyoxal-lyase (isomerizing), EC 4.4.1.5
   (R)-S-Lactoylglutathione <=> GSH + 2-Oxopropanal  (cytosol)
   Genes: CDA50696.1

Genes: CDA49984.1, CDA48343.1, CDA47910.1, CDA49599.1, CDA47417.1, CDA49032.1, CDA50041.1, CDA46884.1, CDA50696.1